# Bacterial secretion system - Serratia sp. SCBI
KEGG pathway sers03070
Organism: Serratia sp. SCBI (Prokaryotes > Bacteria > Enterobacteria > Serratia)
Genes are placed on KEGG's reference pathway by orthology. The organism may not use every step.
Only part of this genome's gene assignments is listed here.
Class: Environmental Information Processing > Membrane transport

Gram-negative bacteria secrete a wide range of proteins whose functions include biogenesis of organelles, such as pilli and flagella, nutrient acquisition, virulence, and efflux of drugs and other toxins. Six distinct secretion systems have been shown to mediate protein export through the inner and outer membranes of Gram-negative bacteria. These pathways are highly conserved throughout the Gram-negative bacterial species. In Gram-positive bacteria, secreted proteins are commonly translocated across the single membrane by the Sec pathway or the two-arginine (Tat) pathway.

Genes:
SERRSCBI_04925: general secretory pathway protein E [K02454; EC 7.4.2.8]
SERRSCBI_03480: preprotein translocase subunit SecA [K03070; EC 7.4.2.8]
secD (SERRSCBI_04665): preprotein translocase subunit SecD [K03072]
secE (SERRSCBI_01225): preprotein translocase subunit SecE [K03073]
secF (SERRSCBI_04670): preprotein translocase subunit SecF [K03074]
secG (SERRSCBI_01975): preprotein translocase subunit SecG [K03075]
secY (SERRSCBI_21695): preprotein translocase subunit SecY [K03076]
SERRSCBI_03885: signal recognition particle protein [K03106; EC 3.6.5.4]
SERRSCBI_00965: signal recognition particle-docking protein FtsY [K03110]
tolC (SERRSCBI_20420): outer membrane channel protein [K12340]
